B_stercoris (behzadk/ParaGEM): Oxidative Phosphorylation
Organism: an organism or community that the file does not name
11 reactions and 13 genes.
The model file names no subsystems; reactions are grouped by the subsystem or pathway that their identifiers have in BiGG, VMH, KEGG or MetaCyc, so a group may be only a fragment of its pathway.

1. ATP synthase (four protons for one ATP) (periplasm) (ATPS4rpp), EC 3.6.3.14
   ADP [cytosol] + Phosphate [cytosol] + 4 H+ [periplasm] → ATP [cytosol] + 3 H+ [cytosol] + H2O [cytosol]

2. Calcium transport via ABC system (CA2abc), EC 3.6.3.8
   ATP [cytosol] + H2O [cytosol] + Calcium [extracellular space] → ADP [cytosol] + Calcium [cytosol] + H+ [cytosol] + Phosphate [cytosol]
   Genes: EPH21880_1

3. Cytochrome oxidase bd (ubiquinol-8: 2 protons) (CYTBD)
   2 H+ [cytosol] + 0.5 O2 [cytosol] + Ubiquinol-8 [cytosol] → H2O [cytosol] + Ubiquinone-8 [cytosol] + 2 H+ [extracellular space]
   Genes: EPH19247_1 and EPH19248_1

4. Cytochrome oxidase bd (ubiquinol-8: 2 protons) (periplasm) (CYTBDpp)
   2 H+ [cytosol] + 0.5 O2 [cytosol] + Ubiquinol-8 [cytosol] → H2O [cytosol] + Ubiquinone-8 [cytosol] + 2 H+ [periplasm]
   Genes: EPH19247_1 and EPH19248_1

5. Glycerol-3-phosphate dehydrogenase (ubiquinone-8) (G3PD5)
   Glycerol 3-phosphate + Ubiquinone-8 → Dihydroxyacetone phosphate + Ubiquinol-8  (cytosol)
   Genes: (EPH21416_1 and EPH21417_1) or (EPH21415_1 and EPH21416_1 and EPH21417_1)

6. Glycerol-3-phosphate dehydrogenase (demethylmenaquinone-8) (G3PD7), EC 1.1.99.5
   2-Demethylmenaquinone 8 + Glycerol 3-phosphate → 2-Demethylmenaquinol 8 + Dihydroxyacetone phosphate  (cytosol)
   Genes: (EPH21416_1 and EPH21417_1) or (EPH21415_1 and EPH21416_1 and EPH21417_1)

7. NADH dehydrogenase (ubiquinone-8 ) (NADH5)
   H+ + NADH + Ubiquinone-8 → NAD+ + Ubiquinol-8  (cytosol)
   Genes: EPH20229_1

8. Pyruvate oxidase (POX)
   H2O + Pyruvate + Ubiquinone-8 → Acetate + CO2 + Ubiquinol-8  (cytosol)
   Genes: EPH15002_1

9. Thioredoxin reductase (NADPH) (TRDR), EC 1.8.1.9
   H+ + NADPH + Oxidized thioredoxin → NADP+ + Reduced thioredoxin  (cytosol)
   Genes: EPH21017_1 or EPH21073_1 or EPH21074_1 or EPH21504_1 or (EPH20292_1 and EPH21017_1) or (EPH21017_1 and EPH21074_1)

10. Cytochrome oxidase bd (menaquinol-8: 2 protons) (periplasm) (CYTBD2pp)
   2 H+ [cytosol] + Menaquinol 8 [cytosol] + 0.5 O2 [cytosol] → H2O [cytosol] + Menaquinone 8 [cytosol] + 2 H+ [periplasm]
   Genes: EPH19247_1 and EPH19248_1

11. Glycerol-3-phosphate dehydrogenase (menaquinone-8) (G3PD6)
   Glycerol 3-phosphate + Menaquinone 8 → Dihydroxyacetone phosphate + Menaquinol 8  (cytosol)
   Genes: (EPH21416_1 and EPH21417_1) or (EPH21415_1 and EPH21416_1 and EPH21417_1)